Mus musculus (SchroederLabWSU/ecMMU1868-TPS): Reactions with no subsystem (part 4 of 6)
Organism: Mus musculus
2030 reactions and 1850 genes.

- prot_pool -> prot_F2Z456 in the cytoplasm. usage_prot_F2Z456, encoded by Cyb5r3.
- prot_pool -> prot_F2Z470 in the cytoplasm. usage_prot_F2Z470, encoded by Hmgcr.
- prot_pool -> prot_F6Q3K8 in the cytoplasm. usage_prot_F6Q3K8, encoded by Mpi.
- prot_pool -> prot_F6QCP8 in the cytoplasm. usage_prot_F6QCP8, encoded by Ace.
- prot_pool -> prot_F6QGX7 in the cytoplasm. usage_prot_F6QGX7, encoded by Dolpp1.
- prot_pool -> prot_F6RJE8 in the cytoplasm. usage_prot_F6RJE8, encoded by Pip4k2a.
- prot_pool -> prot_F6RN86 in the cytoplasm. usage_prot_F6RN86, encoded by Abat.
- prot_pool -> prot_F6RP11 in the cytoplasm. usage_prot_F6RP11, encoded by Ak3.
- prot_pool -> prot_F6S3U4 in the cytoplasm. usage_prot_F6S3U4, encoded by Degs1.
- prot_pool -> prot_F6S7B0 in the cytoplasm. usage_prot_F6S7B0, encoded by Atp4a.
- prot_pool -> prot_F6SG79 in the cytoplasm. usage_prot_F6SG79, encoded by Tbxas1.
- prot_pool -> prot_F6SMH4 in the cytoplasm. usage_prot_F6SMH4, encoded by Soat2.
- prot_pool -> prot_F6U4D1 in the cytoplasm. usage_prot_F6U4D1, encoded by Glt8d2.
- prot_pool -> prot_F6UP77 in the cytoplasm. usage_prot_F6UP77, encoded by Amdhd2.
- prot_pool -> prot_F6UV46 in the cytoplasm. usage_prot_F6UV46, encoded by Hexd.
- prot_pool -> prot_F6UXY4 in the cytoplasm. usage_prot_F6UXY4, encoded by Slc5a10.
- prot_pool -> prot_F6V4K0 in the cytoplasm. usage_prot_F6V4K0, encoded by Atp2b4.
- prot_pool -> prot_F6V7S2 in the cytoplasm. usage_prot_F6V7S2, encoded by Tecrl.
- prot_pool -> prot_F6VNW5 in the cytoplasm. usage_prot_F6VNW5, encoded by Gclm.
- prot_pool -> prot_F6VVY4 in the cytoplasm. usage_prot_F6VVY4, encoded by Slc25a1.
- prot_pool -> prot_F6W623 in the cytoplasm. usage_prot_F6W623, encoded by Kmt2b.
- prot_pool -> prot_F6WPW1 in the cytoplasm. usage_prot_F6WPW1, encoded by Srd5a3.
- prot_pool -> prot_F6X1K1 in the cytoplasm. usage_prot_F6X1K1, encoded by Chpt1.
- prot_pool -> prot_F6X3X7 in the cytoplasm. usage_prot_F6X3X7, encoded by Uggt2.
- prot_pool -> prot_F6X9A4 in the cytoplasm. usage_prot_F6X9A4, encoded by Inpp5e.
- prot_pool -> prot_F6X9C5 in the cytoplasm. usage_prot_F6X9C5, encoded by Ids.
- prot_pool -> prot_F6Y6Q2 in the cytoplasm. usage_prot_F6Y6Q2, encoded by Phospho1.
- prot_pool -> prot_F6YUH3 in the cytoplasm. usage_prot_F6YUH3, encoded by Bcat1.
- prot_pool -> prot_F6Z9B9 in the cytoplasm. usage_prot_F6Z9B9, encoded by Ces2h.
- prot_pool -> prot_F6ZFT1 in the cytoplasm. usage_prot_F6ZFT1, encoded by Ndufab1.
- prot_pool -> prot_F6ZLZ4 in the cytoplasm. usage_prot_F6ZLZ4, encoded by Dpys.
- prot_pool -> prot_F6ZSB7 in the cytoplasm. usage_prot_F6ZSB7, encoded by Phgdh.
- prot_pool -> prot_F7AUJ6 in the cytoplasm. usage_prot_F7AUJ6, encoded by Slc7a9.
- prot_pool -> prot_F7B6K4 in the cytoplasm. usage_prot_F7B6K4, encoded by Pank4.
- prot_pool -> prot_F7B9W9 in the cytoplasm. usage_prot_F7B9W9, encoded by Cyp2a5.
- prot_pool -> prot_F7BJL0 in the cytoplasm. usage_prot_F7BJL0, encoded by Lss.
- prot_pool -> prot_F7BP55 in the cytoplasm. usage_prot_F7BP55, encoded by Ak2.
- prot_pool -> prot_F7C5U2 in the cytoplasm. usage_prot_F7C5U2, encoded by Scarb1.
- prot_pool -> prot_F7CFA5 in the cytoplasm. usage_prot_F7CFA5, encoded by Glud1.
- prot_pool -> prot_F8VPK6 in the cytoplasm. usage_prot_F8VPK6, encoded by Xylt1.
- prot_pool -> prot_F8VPQ2 in the cytoplasm. usage_prot_F8VPQ2, encoded by Rbp1.
- prot_pool -> prot_F8VPQ6 in the cytoplasm. usage_prot_F8VPQ6, encoded by Alpi.
- prot_pool -> prot_F8VQK3 in the cytoplasm. usage_prot_F8VQK3, encoded by Gucy1a2.
- prot_pool -> prot_F8VQM0 in the cytoplasm. usage_prot_F8VQM0, encoded by Akp3.
- prot_pool -> prot_F8WH73 in the cytoplasm. usage_prot_F8WH73, encoded by Hal.
- prot_pool -> prot_F8WHK6 in the cytoplasm. usage_prot_F8WHK6, encoded by Phykpl.
- prot_pool -> prot_F8WHW6 in the cytoplasm. usage_prot_F8WHW6, encoded by Pip5k1c.
- prot_pool -> prot_F8WI37 in the cytoplasm. usage_prot_F8WI37, encoded by Kmt2c.
- prot_pool -> prot_F8WI62 in the cytoplasm. usage_prot_F8WI62, encoded by B3gnt9.
- prot_pool -> prot_F8WK01 in the cytoplasm. usage_prot_F8WK01, encoded by Gcnt7.
- prot_pool -> prot_G3UW30 in the cytoplasm. usage_prot_G3UW30, encoded by Gbe1.
- prot_pool -> prot_G3UWD3 in the cytoplasm. usage_prot_G3UWD3, encoded by Bdh2.
- prot_pool -> prot_G3UWI7 in the cytoplasm. usage_prot_G3UWI7, encoded by B3gnt2.
- prot_pool -> prot_G3UX86 in the cytoplasm. usage_prot_G3UX86, encoded by Nsf.
- prot_pool -> prot_G3UXC5 in the cytoplasm. usage_prot_G3UXC5, encoded by Pepd.
- prot_pool -> prot_G3UXD2 in the cytoplasm. usage_prot_G3UXD2, encoded by Cp.
- prot_pool -> prot_G3UXJ8 in the cytoplasm. usage_prot_G3UXJ8, encoded by Acot8.
- prot_pool -> prot_G3UXV3 in the cytoplasm. usage_prot_G3UXV3, encoded by Sdr42e1.
- prot_pool -> prot_G3UXV8 in the cytoplasm. usage_prot_G3UXV8, encoded by Cyb5r1.
- prot_pool -> prot_G3UXW8 in the cytoplasm. usage_prot_G3UXW8, encoded by Tpo.
- prot_pool -> prot_G3UXX3 in the cytoplasm. usage_prot_G3UXX3, encoded by Spr.
- prot_pool -> prot_G3UXY9 in the cytoplasm. usage_prot_G3UXY9, encoded by Enpp2.
- prot_pool -> prot_G3UYA2 in the cytoplasm. usage_prot_G3UYA2, encoded by Dctd.
- prot_pool -> prot_G3UYS7 in the cytoplasm. usage_prot_G3UYS7, encoded by Ces3b.
- prot_pool -> prot_G3UYV3 in the cytoplasm. usage_prot_G3UYV3, encoded by Guk1.
- prot_pool -> prot_G3UZZ9 in the cytoplasm. usage_prot_G3UZZ9, encoded by Shmt1.
- prot_pool -> prot_G3X8Q9 in the cytoplasm. usage_prot_G3X8Q9, encoded by Cyp2b10.
- prot_pool -> prot_G3XA26 in the cytoplasm. usage_prot_G3XA26, encoded by Ca7.
- prot_pool -> prot_G3XA48 in the cytoplasm. usage_prot_G3XA48, encoded by Idi1.
- prot_pool -> prot_G5E8F4 in the cytoplasm. usage_prot_G5E8F4, encoded by Fpgt.
- prot_pool -> prot_G5E8H9 in the cytoplasm. usage_prot_G5E8H9, encoded by Rdh19.
- prot_pool -> prot_G5E8W7 in the cytoplasm. usage_prot_G5E8W7, encoded by Ppt2.
- prot_pool -> prot_G8DXH6 in the cytoplasm. usage_prot_G8DXH6, encoded by Acot7.
- prot_pool -> prot_G8DXR6 in the cytoplasm. usage_prot_G8DXR6, encoded by Atp5f1e.
- prot_pool -> prot_H3BJ49 in the cytoplasm. usage_prot_H3BJ49, encoded by Cers5.
- prot_pool -> prot_H3BJL6 in the cytoplasm. usage_prot_H3BJL6, encoded by Esd.
- prot_pool -> prot_H3BJV5 in the cytoplasm. usage_prot_H3BJV5, encoded by Fh1.
- prot_pool -> prot_H3BKR7 in the cytoplasm. usage_prot_H3BKR7, encoded by Cds2.
- prot_pool -> prot_H3BKZ9 in the cytoplasm. usage_prot_H3BKZ9, encoded by Cers4.
- prot_pool -> prot_H3BL08 in the cytoplasm. usage_prot_H3BL08, encoded by Cers6.
- prot_pool -> prot_H7BX88 in the cytoplasm. usage_prot_H7BX88, encoded by Crat.
- prot_pool -> prot_H7BXC3 in the cytoplasm. usage_prot_H7BXC3, encoded by Tpi1.
- prot_pool -> prot_I6L9A6 in the cytoplasm. usage_prot_I6L9A6, encoded by Mtmr7.
- prot_pool -> prot_I7HIF3 in the cytoplasm. usage_prot_I7HIF3, encoded by Atp1b2.
- prot_pool -> prot_I7HPX6 in the cytoplasm. usage_prot_I7HPX6, encoded by Uqcrq.
- prot_pool -> prot_J3QMC6 in the cytoplasm. usage_prot_J3QMC6, encoded by Gmds.
- prot_pool -> prot_J3QMX0 in the cytoplasm. usage_prot_J3QMX0, encoded by Rpp14.
- prot_pool -> prot_J3QN31 in the cytoplasm. usage_prot_J3QN31, encoded by Adss1.
- prot_pool -> prot_J3QP71 in the cytoplasm. usage_prot_J3QP71, encoded by Bsg.
- prot_pool -> prot_J3QPZ9 in the cytoplasm. usage_prot_J3QPZ9, encoded by Eno3.
- prot_pool -> prot_K0J1C6 in the cytoplasm. usage_prot_K0J1C6, encoded by Extl2.
- prot_pool -> prot_K3W4Q2 in the cytoplasm. usage_prot_K3W4Q2, encoded by Dio3.
- prot_pool -> prot_K3W4S6 in the cytoplasm. usage_prot_K3W4S6, encoded by Gyg1.
- prot_pool -> prot_K9J7B2 in the cytoplasm. usage_prot_K9J7B2, encoded by Ugt1a6b.
- prot_pool -> prot_L7N466 in the cytoplasm. usage_prot_L7N466, encoded by Mthfsl.
- prot_pool -> prot_M0QWG6 in the cytoplasm. usage_prot_M0QWG6, encoded by Pde6d.
- prot_pool -> prot_M4KB43 in the cytoplasm. usage_prot_M4KB43, encoded by Kmt2e.
- prot_pool -> prot_O08650 in the cytoplasm. usage_prot_O08650, encoded by Has3.
- prot_pool -> prot_O08832 in the cytoplasm. usage_prot_O08832, encoded by Galnt4.
- prot_pool -> prot_O08908 in the cytoplasm. usage_prot_O08908, encoded by Pik3r2.
- prot_pool -> prot_O09101 in the cytoplasm. usage_prot_O09101, encoded by Pigf.
- prot_pool -> prot_O09111 in the cytoplasm. usage_prot_O09111, encoded by Ndufb11.
- prot_pool -> prot_O09114 in the cytoplasm. usage_prot_O09114, encoded by Ptgds.
- prot_pool -> prot_O09160 in the cytoplasm. usage_prot_O09160, encoded by Fut1.
- prot_pool -> prot_O09164 in the cytoplasm. usage_prot_O09164, encoded by Sod3.
- prot_pool -> prot_O09173 in the cytoplasm. usage_prot_O09173, encoded by Hgd.
- prot_pool -> prot_O09174 in the cytoplasm. usage_prot_O09174, encoded by Amacr.
- prot_pool -> prot_O35074 in the cytoplasm. usage_prot_O35074, encoded by Ptgis.
- prot_pool -> prot_O35084 in the cytoplasm. usage_prot_O35084, encoded by Cyp27b1.
- prot_pool -> prot_O35308 in the cytoplasm. usage_prot_O35308, encoded by Slc16a8.
- prot_pool -> prot_O35316 in the cytoplasm. usage_prot_O35316, encoded by Slc6a6.
- prot_pool -> prot_O35386 in the cytoplasm. usage_prot_O35386, encoded by Phyh.
- prot_pool -> prot_O35405 in the cytoplasm. usage_prot_O35405, encoded by Pld3.
- prot_pool -> prot_O35423 in the cytoplasm. usage_prot_O35423, encoded by Agxt.
- prot_pool -> prot_O35459 in the cytoplasm. usage_prot_O35459, encoded by Ech1.
- prot_pool -> prot_O35469 in the cytoplasm. usage_prot_O35469, encoded by Hsd3b6.
- prot_pool -> prot_O35488 in the cytoplasm. usage_prot_O35488, encoded by Slc27a2.
- prot_pool -> prot_O35490 in the cytoplasm. usage_prot_O35490, encoded by Bhmt.
- prot_pool -> prot_O35604 in the cytoplasm. usage_prot_O35604, encoded by Npc1.
- prot_pool -> prot_O35633 in the cytoplasm. usage_prot_O35633, encoded by Slc32a1.
- prot_pool -> prot_O35657 in the cytoplasm. usage_prot_O35657, encoded by Neu1.
- prot_pool -> prot_O35683 in the cytoplasm. usage_prot_O35683, encoded by Ndufa1.
- prot_pool -> prot_O35704 in the cytoplasm. usage_prot_O35704, encoded by Sptlc1.
- prot_pool -> prot_O35958 in the cytoplasm. usage_prot_O35958, encoded by Ddc.
- prot_pool -> prot_O35969 in the cytoplasm. usage_prot_O35969, encoded by Gamt.
- prot_pool -> prot_O54750 in the cytoplasm. usage_prot_O54750, encoded by Cyp2j6.
- prot_pool -> prot_O54752 in the cytoplasm. usage_prot_O54752, encoded by Naglu.
- prot_pool -> prot_O54754 in the cytoplasm. usage_prot_O54754, encoded by Aox1.
- prot_pool -> prot_O54865 in the cytoplasm. usage_prot_O54865, encoded by Gucy1b1.
- prot_pool -> prot_O54904 in the cytoplasm. usage_prot_O54904, encoded by B3galt1.
- prot_pool -> prot_O54905 in the cytoplasm. usage_prot_O54905, encoded by B3galt2.
- prot_pool -> prot_O54984 in the cytoplasm. usage_prot_O54984, encoded by Arsa.
- prot_pool -> prot_O55023 in the cytoplasm. usage_prot_O55023, encoded by Impa1.
- prot_pool -> prot_O55026 in the cytoplasm. usage_prot_O55026, encoded by Entpd2.
- prot_pool -> prot_O55093 in the cytoplasm. usage_prot_O55093, encoded by Slc3a1.
- prot_pool -> prot_O55192 in the cytoplasm. usage_prot_O55192, encoded by Slc6a2.
- prot_pool -> prot_O55229 in the cytoplasm. usage_prot_O55229, encoded by Chkb.
- prot_pool -> prot_O55241 in the cytoplasm. usage_prot_O55241, encoded by Ppox.
- prot_pool -> prot_O70122 in the cytoplasm. usage_prot_O70122, encoded by Slc5a1.
- prot_pool -> prot_O70285 in the cytoplasm. usage_prot_O70285, encoded by Pde4a.
- prot_pool -> prot_O70286 in the cytoplasm. usage_prot_O70286, encoded by Pde4d.
- prot_pool -> prot_O70322 in the cytoplasm. usage_prot_O70322, encoded by Abcb6.
- prot_pool -> prot_O70324 in the cytoplasm. usage_prot_O70324, encoded by Slc16a2.
- prot_pool -> prot_O70451 in the cytoplasm. usage_prot_O70451, encoded by Slc16a7.
- Acetoacetate [extracellular] + H+ [extracellular] + 18.8788 prot_O70451 [cytoplasm] -> Acetoacetate [postsynaptic cytoplasm] + H+ [postsynaptic cytoplasm]. Acetoacetate transport via proton symport, postc, encoded by Slc16a7.
- prot_pool -> prot_O70503 in the cytoplasm. usage_prot_O70503, encoded by Hsd17b12.
- prot_pool -> prot_O70577 in the cytoplasm. usage_prot_O70577, encoded by Slc22a2.
- prot_pool -> prot_O70579 in the cytoplasm. usage_prot_O70579, encoded by Slc25a17.
- prot_pool -> prot_O88199 in the cytoplasm. usage_prot_O88199, encoded by Chst3.
- prot_pool -> prot_O88444 in the cytoplasm. usage_prot_O88444, encoded by Adcy1.
- prot_pool -> prot_O88451 in the cytoplasm. usage_prot_O88451, encoded by Rdh7.
- prot_pool -> prot_O88502 in the cytoplasm. usage_prot_O88502, encoded by Pde8a.
- prot_pool -> prot_O88561 in the cytoplasm. usage_prot_O88561, encoded by Slc27a3.
- prot_pool -> prot_O88576 in the cytoplasm. usage_prot_O88576, encoded by Slc6a18.
- prot_pool -> prot_O88587 in the cytoplasm. usage_prot_O88587, encoded by Comt.
- prot_pool -> prot_O88693 in the cytoplasm. usage_prot_O88693, encoded by Ugcg.
- prot_pool -> prot_O88736 in the cytoplasm. usage_prot_O88736, encoded by Hsd17b7.
- prot_pool -> prot_O88819 in the cytoplasm. usage_prot_O88819, encoded by Fut9.
- prot_pool -> prot_O88822 in the cytoplasm. usage_prot_O88822, encoded by Sc5d.
- prot_pool -> prot_O88862 in the cytoplasm. usage_prot_O88862, encoded by Cad.
- prot_pool -> prot_O88885 in the cytoplasm. usage_prot_O88885, encoded by Sphk1.
- prot_pool -> prot_O88909 in the cytoplasm. usage_prot_O88909, encoded by Slc22a8.
- prot_pool -> prot_O88962 in the cytoplasm. usage_prot_O88962, encoded by Cyp8b1.
- prot_pool -> prot_O88986 in the cytoplasm. usage_prot_O88986, encoded by Gcat.
- prot_pool -> prot_O89061 in the cytoplasm. usage_prot_O89061, encoded by Alad.
- prot_pool -> prot_P00375 in the cytoplasm. usage_prot_P00375, encoded by Dhfr.
- prot_pool -> prot_P00687 in the cytoplasm. usage_prot_P00687, encoded by Amy1.
- prot_pool -> prot_P00688 in the cytoplasm. usage_prot_P00688, encoded by Amy2a5.
- prot_pool -> prot_P03958 in the cytoplasm. usage_prot_P03958, encoded by Ada.
- prot_pool -> prot_P05063 in the cytoplasm. usage_prot_P05063, encoded by Aldoc.
- prot_pool -> prot_P05201 in the cytoplasm. usage_prot_P05201, encoded by Got1.
- prot_pool -> prot_P05202 in the cytoplasm. usage_prot_P05202, encoded by Got2.
- prot_pool -> prot_P07742 in the cytoplasm. usage_prot_P07742, encoded by Rrm1.
- prot_pool -> prot_P08228 in the cytoplasm. usage_prot_P08228, encoded by Sod1.
- prot_pool -> prot_P09041 in the cytoplasm. usage_prot_P09041, encoded by Pgk2.
- prot_pool -> prot_P0C1Q2 in the cytoplasm. usage_prot_P0C1Q2, encoded by Pde11a.
- prot_pool -> prot_P0C871 in the cytoplasm. usage_prot_P0C871, encoded by Pla2g4b.
- H2O + Phosphatidylethanolamine + 36.67 prot_P0C871 -> R Total 2 Position + H+ + 2-Linoleoylglycerophosphoethanolamine in the cytoplasm. Formation of 2-Linoleoylglycerophosphoethanolamine by Phospholipase A2, encoded by Pla2g4b.
- prot_pool -> prot_P10852 in the cytoplasm. usage_prot_P10852, encoded by Slc3a2.
- prot_pool -> prot_P11725 in the cytoplasm. usage_prot_P11725, encoded by Otc.
- prot_pool -> prot_P12242 in the cytoplasm. usage_prot_P12242, encoded by Ucp1.
- prot_pool -> prot_P12265 in the cytoplasm. usage_prot_P12265, encoded by Gusb.
- prot_pool -> prot_P12382 in the cytoplasm. usage_prot_P12382, encoded by Pfkl.
- prot_pool -> prot_P12710 in the cytoplasm. usage_prot_P12710, encoded by Fabp1.
- prot_pool -> prot_P12787 in the cytoplasm. usage_prot_P12787, encoded by Cox5a.
- prot_pool -> prot_P13439 in the cytoplasm. usage_prot_P13439, encoded by Umps.
- prot_pool -> prot_P13516 in the cytoplasm. usage_prot_P13516, encoded by Scd1.
- prot_pool -> prot_P15105 in the cytoplasm. usage_prot_P15105, encoded by Glul.
- prot_pool -> prot_P15327 in the cytoplasm. usage_prot_P15327, encoded by Bpgm.
- prot_pool -> prot_P15392 in the cytoplasm. usage_prot_P15392, encoded by Cyp2a4.
- prot_pool -> prot_P15539 in the cytoplasm. usage_prot_P15539, encoded by Cyp11b2.
- prot_pool -> prot_P16015 in the cytoplasm. usage_prot_P16015, encoded by Ca3.
- prot_pool -> prot_P16330 in the cytoplasm. usage_prot_P16330, encoded by Cnp.
- prot_pool -> prot_P16332 in the cytoplasm. usage_prot_P16332, encoded by Mmut.
- prot_pool -> prot_P16460 in the cytoplasm. usage_prot_P16460, encoded by Ass1.
- prot_pool -> prot_P17182 in the cytoplasm. usage_prot_P17182, encoded by Eno1.
- prot_pool -> prot_P17532 in the cytoplasm. usage_prot_P17532, encoded by Tph1.
- prot_pool -> prot_P17892 in the cytoplasm. usage_prot_P17892, encoded by Pnliprp2.
- prot_pool -> prot_P18155 in the cytoplasm. usage_prot_P18155, encoded by Mthfd2.
- prot_pool -> prot_P18293 in the cytoplasm. usage_prot_P18293, encoded by Npr1.
- prot_pool -> prot_P20108 in the cytoplasm. usage_prot_P20108, encoded by Prdx3.
- prot_pool -> prot_P21765 in the cytoplasm. usage_prot_P21765, encoded by Gpx5.
- prot_pool -> prot_P22437 in the cytoplasm. usage_prot_P22437, encoded by Ptgs1.
- prot_pool -> prot_P23492 in the cytoplasm. usage_prot_P23492, encoded by Pnp.
- prot_pool -> prot_P23589 in the cytoplasm. usage_prot_P23589, encoded by Ca5a.
- prot_pool -> prot_P23591 in the cytoplasm. usage_prot_P23591, encoded by Gfus.
- prot_pool -> prot_P24270 in the cytoplasm. usage_prot_P24270, encoded by Cat.
- prot_pool -> prot_P24527 in the cytoplasm. usage_prot_P24527, encoded by Lta4h.
- prot_pool -> prot_P24529 in the cytoplasm. usage_prot_P24529, encoded by Th.
- prot_pool -> prot_P24549 in the cytoplasm. usage_prot_P24549, encoded by Aldh1a1.
- prot_pool -> prot_P24815 in the cytoplasm. usage_prot_P24815, encoded by Hsd3b1.
- prot_pool -> prot_P26149 in the cytoplasm. usage_prot_P26149, encoded by Hsd3b2.
- prot_pool -> prot_P26150 in the cytoplasm. usage_prot_P26150, encoded by Hsd3b3.
- prot_pool -> prot_P26450 in the cytoplasm. usage_prot_P26450, encoded by Pik3r1.
- prot_pool -> prot_P27545 in the cytoplasm. usage_prot_P27545, encoded by Cers1.
- prot_pool -> prot_P27656 in the cytoplasm. usage_prot_P27656, encoded by Lipc.
- prot_pool -> prot_P28271 in the cytoplasm. usage_prot_P28271, encoded by Aco1.
- prot_pool -> prot_P28651 in the cytoplasm. usage_prot_P28651, encoded by Ca8.
- prot_pool -> prot_P29812 in the cytoplasm. usage_prot_P29812, encoded by Dct.
- prot_pool -> prot_P31240 in the cytoplasm. usage_prot_P31240, encoded by Sis.
- prot_pool -> prot_P31648 in the cytoplasm. usage_prot_P31648, encoded by Slc6a1.
- prot_pool -> prot_P31649 in the cytoplasm. usage_prot_P31649, encoded by Slc6a13.
- prot_pool -> prot_P31650 in the cytoplasm. usage_prot_P31650, encoded by Slc6a11.
- prot_pool -> prot_P31651 in the cytoplasm. usage_prot_P31651, encoded by Slc6a12.
- prot_pool -> prot_P32020 in the cytoplasm. usage_prot_P32020, encoded by Scp2.
- prot_pool -> prot_P33267 in the cytoplasm. usage_prot_P33267, encoded by Cyp2f2.
- prot_pool -> prot_P34914 in the cytoplasm. usage_prot_P34914, encoded by Ephx2.
- prot_pool -> prot_P35486 in the cytoplasm. usage_prot_P35486, encoded by Pdha1.
- prot_pool -> prot_P35487 in the cytoplasm. usage_prot_P35487, encoded by Pdha2.
- prot_pool -> prot_P35505 in the cytoplasm. usage_prot_P35505, encoded by Fah.
- prot_pool -> prot_P35576 in the cytoplasm. usage_prot_P35576, encoded by G6pc1.
- prot_pool -> prot_P35700 in the cytoplasm. usage_prot_P35700, encoded by Prdx1.
- prot_pool -> prot_P35846 in the cytoplasm. usage_prot_P35846, encoded by Fbp1.
- prot_pool -> prot_P36552 in the cytoplasm. usage_prot_P36552, encoded by Cpox.
- prot_pool -> prot_P38060 in the cytoplasm. usage_prot_P38060, encoded by Hmgcl.
- prot_pool -> prot_P40935 in the cytoplasm. usage_prot_P40935, encoded by Pnmt.
- prot_pool -> prot_P41438 in the cytoplasm. usage_prot_P41438, encoded by Slc19a1.
- prot_pool -> prot_P43023 in the cytoplasm. usage_prot_P43023, encoded by Cox6a2.
- prot_pool -> prot_P43024 in the cytoplasm. usage_prot_P43024, encoded by Cox6a1.
- prot_pool -> prot_P43081 in the cytoplasm. usage_prot_P43081, encoded by Guca1a.
- prot_pool -> prot_P45376 in the cytoplasm. usage_prot_P45376, encoded by Akr1b1.
- prot_pool -> prot_P45377 in the cytoplasm. usage_prot_P45377, encoded by Akr1b8.
- prot_pool -> prot_P47713 in the cytoplasm. usage_prot_P47713, encoded by Pla2g4a.
- H2O + Phosphatidylethanolamine + 35.3325 prot_P47713 -> R Total 2 Position + H+ + 2-Linoleoylglycerophosphoethanolamine in the cytoplasm. Formation of 2-Linoleoylglycerophosphoethanolamine by Phospholipase A2, encoded by Pla2g4a.
- prot_pool -> prot_P47857 in the cytoplasm. usage_prot_P47857, encoded by Pfkm.
- prot_pool -> prot_P47968 in the cytoplasm. usage_prot_P47968, encoded by Rpia.
- prot_pool -> prot_P48320 in the cytoplasm. usage_prot_P48320, encoded by Gad2.
- prot_pool -> prot_P48410 in the cytoplasm. usage_prot_P48410, encoded by Abcd1.
- prot_pool -> prot_P48441 in the cytoplasm. usage_prot_P48441, encoded by Idua.
- prot_pool -> prot_P48760 in the cytoplasm. usage_prot_P48760, encoded by Fpgs.
- prot_pool -> prot_P48771 in the cytoplasm. usage_prot_P48771, encoded by Cox7a2.
- prot_pool -> prot_P48962 in the cytoplasm. usage_prot_P48962, encoded by Slc25a4.
- prot_pool -> prot_P49282 in the cytoplasm. usage_prot_P49282, encoded by Slc11a2.
- prot_pool -> prot_P49442 in the cytoplasm. usage_prot_P49442, encoded by Inpp1.
- prot_pool -> prot_P49586 in the cytoplasm. usage_prot_P49586, encoded by Pcyt1a.
- prot_pool -> prot_P50992 in the cytoplasm. usage_prot_P50992, encoded by Atp4b.
- prot_pool -> prot_P51162 in the cytoplasm. usage_prot_P51162, encoded by Fabp6.
- prot_pool -> prot_P51180 in the cytoplasm. usage_prot_P51180, encoded by Mip.
- prot_pool -> prot_P51432 in the cytoplasm. usage_prot_P51432, encoded by Plcb3.
- prot_pool -> prot_P51656 in the cytoplasm. usage_prot_P51656, encoded by Hsd17b1.
- prot_pool -> prot_P51658 in the cytoplasm. usage_prot_P51658, encoded by Hsd17b2.
- prot_pool -> prot_P51660 in the cytoplasm. usage_prot_P51660, encoded by Hsd17b4.
- prot_pool -> prot_P51661 in the cytoplasm. usage_prot_P51661, encoded by Hsd11b2.
- prot_pool -> prot_P51829 in the cytoplasm. usage_prot_P51829, encoded by Adcy7.
- prot_pool -> prot_P51881 in the cytoplasm. usage_prot_P51881, encoded by Slc25a5.
- prot_pool -> prot_P52480 in the cytoplasm. usage_prot_P52480, encoded by Pkm.
- prot_pool -> prot_P52785 in the cytoplasm. usage_prot_P52785, encoded by Gucy2e.
- prot_pool -> prot_P52843 in the cytoplasm. usage_prot_P52843, encoded by Sult2a1.
- prot_pool -> prot_P52850 in the cytoplasm. usage_prot_P52850, encoded by Ndst2.
- prot_pool -> prot_P53986 in the cytoplasm. usage_prot_P53986, encoded by Slc16a1.
- Acetoacetate [extracellular] + H+ [extracellular] + 1.16513 prot_P53986 [cytoplasm] -> Acetoacetate [postsynaptic cytoplasm] + H+ [postsynaptic cytoplasm]. Acetoacetate transport via proton symport, postc, encoded by Slc16a1.
- prot_pool -> prot_P54751 in the cytoplasm. usage_prot_P54751, encoded by St3gal1.
- prot_pool -> prot_P54818 in the cytoplasm. usage_prot_P54818, encoded by Galc.
- prot_pool -> prot_P54869 in the cytoplasm. usage_prot_P54869, encoded by Hmgcs2.
- prot_pool -> prot_P55014 in the cytoplasm. usage_prot_P55014, encoded by Slc12a1.
- prot_pool -> prot_P55050 in the cytoplasm. usage_prot_P55050, encoded by Fabp2.
- prot_pool -> prot_P55096 in the cytoplasm. usage_prot_P55096, encoded by Abcd3.
- prot_pool -> prot_P55200 in the cytoplasm. usage_prot_P55200, encoded by Kmt2a.
- prot_pool -> prot_P56135 in the cytoplasm. usage_prot_P56135, encoded by Atp5mf.
- prot_pool -> prot_P56375 in the cytoplasm. usage_prot_P56375, encoded by Acyp2.
- prot_pool -> prot_P56383 in the cytoplasm. usage_prot_P56383, encoded by Atp5mc2.
- prot_pool -> prot_P56384 in the cytoplasm. usage_prot_P56384, encoded by Atp5mc3.
- prot_pool -> prot_P56391 in the cytoplasm. usage_prot_P56391, encoded by Cox6b1.
- prot_pool -> prot_P56393 in the cytoplasm. usage_prot_P56393, encoded by Cox7b.
- prot_pool -> prot_P56480 in the cytoplasm. usage_prot_P56480, encoded by Atp5f1b.
- prot_pool -> prot_P56501 in the cytoplasm. usage_prot_P56501, encoded by Ucp3.
- prot_pool -> prot_P56528 in the cytoplasm. usage_prot_P56528, encoded by Cd38.
- prot_pool -> prot_P56655 in the cytoplasm. usage_prot_P56655, encoded by Cyp2c38.
- prot_pool -> prot_P56656 in the cytoplasm. usage_prot_P56656, encoded by Cyp2c39.
- prot_pool -> prot_P57746 in the cytoplasm. usage_prot_P57746, encoded by Atp6v1d.
- prot_pool -> prot_P58022 in the cytoplasm. usage_prot_P58022, encoded by Loxl2.
- prot_pool -> prot_P60322 in the cytoplasm. usage_prot_P60322, encoded by Nos2.
- prot_pool -> prot_P60324 in the cytoplasm. usage_prot_P60324, encoded by Nos3.
- prot_pool -> prot_P63082 in the cytoplasm. usage_prot_P63082, encoded by Atp6v0c.
- prot_pool -> prot_P63115 in the cytoplasm. usage_prot_P63115, encoded by Slc7a10.
- prot_pool -> prot_P70126 in the cytoplasm. usage_prot_P70126, encoded by St8sia5.
- prot_pool -> prot_P70172 in the cytoplasm. usage_prot_P70172, encoded by Slc10a2.
- prot_pool -> prot_P70181 in the cytoplasm. usage_prot_P70181, encoded by Pip5k1b.
- prot_pool -> prot_P70245 in the cytoplasm. usage_prot_P70245, encoded by Ebp.
- prot_pool -> prot_P70312 in the cytoplasm. usage_prot_P70312, encoded by Has2.
- prot_pool -> prot_P70385 in the cytoplasm. usage_prot_P70385, encoded by Hsd17b3.
- prot_pool -> prot_P70404 in the cytoplasm. usage_prot_P70404, encoded by Idh3g.
- prot_pool -> prot_P70406 in the cytoplasm. usage_prot_P70406, encoded by Ucp2.
- prot_pool -> prot_P70419 in the cytoplasm. usage_prot_P70419, encoded by Galnt3.
- prot_pool -> prot_P70423 in the cytoplasm. usage_prot_P70423, encoded by Slc7a3.
- prot_pool -> prot_P70453 in the cytoplasm. usage_prot_P70453, encoded by Pde7a.
- prot_pool -> prot_P70691 in the cytoplasm. usage_prot_P70691, encoded by Ugt1a2.
- prot_pool -> prot_P84309 in the cytoplasm. usage_prot_P84309, encoded by Adcy5.
- prot_pool -> prot_P97325 in the cytoplasm. usage_prot_P97325, encoded by St3gal3.
- prot_pool -> prot_P97370 in the cytoplasm. usage_prot_P97370, encoded by Atp1b3.
- prot_pool -> prot_P97450 in the cytoplasm. usage_prot_P97450, encoded by Atp5pf.
- prot_pool -> prot_P97794 in the cytoplasm. usage_prot_P97794, encoded by Kcnj8.
- prot_pool -> prot_P97819 in the cytoplasm. usage_prot_P97819, encoded by Pla2g6.
- H2O + Phosphatidylethanolamine + 37.131 prot_P97819 -> R Total 2 Position + H+ + 2-Linoleoylglycerophosphoethanolamine in the cytoplasm. Formation of 2-Linoleoylglycerophosphoethanolamine by Phospholipase A2, encoded by Pla2g6.
- prot_pool -> prot_P98191 in the cytoplasm. usage_prot_P98191, encoded by Cds1.
- prot_pool -> prot_P99028 in the cytoplasm. usage_prot_P99028, encoded by Uqcrh.
- prot_pool -> prot_Q01065 in the cytoplasm. usage_prot_Q01065, encoded by Pde1b.
- prot_pool -> prot_Q02013 in the cytoplasm. usage_prot_Q02013, encoded by Aqp1.
- prot_pool -> prot_Q03265 in the cytoplasm. usage_prot_Q03265, encoded by Atp5f1a.
- prot_pool -> prot_Q04447 in the cytoplasm. usage_prot_Q04447, encoded by Ckb.
- prot_pool -> prot_Q04519 in the cytoplasm. usage_prot_Q04519, encoded by Smpd1.
- prot_pool -> prot_Q05117 in the cytoplasm. usage_prot_Q05117, encoded by Acp5.
- prot_pool -> prot_Q05685 in the cytoplasm. usage_prot_Q05685, encoded by Fbp2.
- prot_pool -> prot_Q05769 in the cytoplasm. usage_prot_Q05769, encoded by Ptgs2.
- prot_pool -> prot_Q05915 in the cytoplasm. usage_prot_Q05915, encoded by Gch1.
- prot_pool -> prot_Q059Q8 in the cytoplasm. usage_prot_Q059Q8, encoded by Cox6b2.
- prot_pool -> prot_Q059U0 in the cytoplasm. usage_prot_Q059U0, encoded by Agpat2.
- prot_pool -> prot_Q05A20 in the cytoplasm. usage_prot_Q05A20, encoded by Cyp1a1.
- prot_pool -> prot_Q05A37 in the cytoplasm. usage_prot_Q05A37, encoded by Has1.
- prot_pool -> prot_Q05BM9 in the cytoplasm. usage_prot_Q05BM9, encoded by Nme7.
- prot_pool -> prot_Q05CE5 in the cytoplasm. usage_prot_Q05CE5, encoded by B4galt1.
- prot_pool -> prot_Q05DE1 in the cytoplasm. usage_prot_Q05DE1, encoded by Dgkz.
- prot_pool -> prot_Q06185 in the cytoplasm. usage_prot_Q06185, encoded by Atp5me.
- prot_pool -> prot_Q06772 in the cytoplasm. usage_prot_Q06772, encoded by Cyp4a10.
- prot_pool -> prot_Q06EZ3 in the cytoplasm. usage_prot_Q06EZ3, encoded by Soat1.
- prot_pool -> prot_Q07417 in the cytoplasm. usage_prot_Q07417, encoded by Acads.
- prot_pool -> prot_Q08EC9 in the cytoplasm. usage_prot_Q08EC9, encoded by Galnt14.
- prot_pool -> prot_Q09324 in the cytoplasm. usage_prot_Q09324, encoded by Gcnt1.
- prot_pool -> prot_Q0QEL9 in the cytoplasm. usage_prot_Q0QEL9, encoded by Cs.
- prot_pool -> prot_Q0QEZ4 in the cytoplasm. usage_prot_Q0QEZ4, encoded by Sdhb.
- prot_pool -> prot_Q0VAW4 in the cytoplasm. usage_prot_Q0VAW4, encoded by Extl1.
- prot_pool -> prot_Q11127 in the cytoplasm. usage_prot_Q11127, encoded by Fut4.
- prot_pool -> prot_Q11131 in the cytoplasm. usage_prot_Q11131, encoded by Fut7.
- prot_pool -> prot_Q148B1 in the cytoplasm. usage_prot_Q148B1, encoded by Cyp2c65.
- prot_pool -> prot_Q148P2 in the cytoplasm. usage_prot_Q148P2, encoded by Oxsm.
- prot_pool -> prot_Q148Q4 in the cytoplasm. usage_prot_Q148Q4, encoded by Dhrs9.
- prot_pool -> prot_Q149L0 in the cytoplasm. usage_prot_Q149L0, encoded by Dhrs2.
- prot_pool -> prot_Q149R8 in the cytoplasm. usage_prot_Q149R8, encoded by Hs6st3.
- prot_pool -> prot_Q14B51 in the cytoplasm. usage_prot_Q14B51, encoded by Galnt5.
- prot_pool -> prot_Q14BA3 in the cytoplasm. usage_prot_Q14BA3, encoded by Slc15a1.
- prot_pool -> prot_Q14BH5 in the cytoplasm. usage_prot_Q14BH5, encoded by Pfas.
- prot_pool -> prot_Q14BN8 in the cytoplasm. usage_prot_Q14BN8, encoded by Rwdd2a.
- prot_pool -> prot_Q14BT6 in the cytoplasm. usage_prot_Q14BT6, encoded by A4gnt.
- prot_pool -> prot_Q14C44 in the cytoplasm. usage_prot_Q14C44, encoded by Tecr.
- prot_pool -> prot_Q14DH7 in the cytoplasm. usage_prot_Q14DH7, encoded by Acss3.
- prot_pool -> prot_Q1A3B0 in the cytoplasm. usage_prot_Q1A3B0, encoded by Cers3.
- prot_pool -> prot_Q1A6V0 in the cytoplasm. usage_prot_Q1A6V0, encoded by Inpp4b.
- prot_pool -> prot_Q1RLK6 in the cytoplasm. usage_prot_Q1RLK6, encoded by B3gnt4.
- prot_pool -> prot_Q2KHL4 in the cytoplasm. usage_prot_Q2KHL4, encoded by Cyp3a16.
- prot_pool -> prot_Q2NKH9 in the cytoplasm. usage_prot_Q2NKH9, encoded by Glt6d1.
- prot_pool -> prot_Q2T9H5 in the cytoplasm. usage_prot_Q2T9H5, encoded by Vnn3.
- prot_pool -> prot_Q2TK25 in the cytoplasm. usage_prot_Q2TK25, encoded by Slc2a8.
- prot_pool -> prot_Q2VTA1 in the cytoplasm. usage_prot_Q2VTA1, encoded by Synj2.
- prot_pool -> prot_Q2XU92 in the cytoplasm. usage_prot_Q2XU92, encoded by Acsbg2.
- prot_pool -> prot_Q32M04 in the cytoplasm. usage_prot_Q32M04, encoded by Prps1l1.
- prot_pool -> prot_Q37018 in the cytoplasm. usage_prot_Q37018, encoded by mt-Nd5.
- prot_pool -> prot_Q3KNK3 in the cytoplasm. usage_prot_Q3KNK3, encoded by Cyb5r2.
- prot_pool -> prot_Q3T9E7 in the cytoplasm. usage_prot_Q3T9E7, encoded by Slc14a1.
- prot_pool -> prot_Q3T9H9 in the cytoplasm. usage_prot_Q3T9H9, encoded by Fads3.
- prot_pool -> prot_Q3TA19 in the cytoplasm. usage_prot_Q3TA19, encoded by Slc4a1.
- prot_pool -> prot_Q3TA21 in the cytoplasm. usage_prot_Q3TA21, encoded by Cyp7b1.
- prot_pool -> prot_Q3TAH6 in the cytoplasm. usage_prot_Q3TAH6, encoded by Mansc1.
- prot_pool -> prot_Q3TAS8 in the cytoplasm. usage_prot_Q3TAS8, encoded by Dpysl3.
- prot_pool -> prot_Q3TAW7 in the cytoplasm. usage_prot_Q3TAW7, encoded by Glb1.
- prot_pool -> prot_Q3TB95 in the cytoplasm. usage_prot_Q3TB95, encoded by Man2b1.
- prot_pool -> prot_Q3TCD4 in the cytoplasm. usage_prot_Q3TCD4, encoded by Eci2.
- prot_pool -> prot_Q3TCI8 in the cytoplasm. usage_prot_Q3TCI8, encoded by Gne.
- prot_pool -> prot_Q3TCW3 in the cytoplasm. usage_prot_Q3TCW3, encoded by Fuca1.
- prot_pool -> prot_Q3TDK1 in the cytoplasm. usage_prot_Q3TDK1, encoded by Pigc.
- prot_pool -> prot_Q3TDR0 in the cytoplasm. usage_prot_Q3TDR0, encoded by Kdsr.
- prot_pool -> prot_Q3TED0 in the cytoplasm. usage_prot_Q3TED0, encoded by Slco2a1.
- prot_pool -> prot_Q3TEF1 in the cytoplasm. usage_prot_Q3TEF1, encoded by Gclc.
- prot_pool -> prot_Q3TEL5 in the cytoplasm. usage_prot_Q3TEL5, encoded by Lipa.
- prot_pool -> prot_Q3TF14 in the cytoplasm. usage_prot_Q3TF14, encoded by Ahcy.
- prot_pool -> prot_Q3TF25 in the cytoplasm. usage_prot_Q3TF25, encoded by Atp5po.
- prot_pool -> prot_Q3TF56 in the cytoplasm. usage_prot_Q3TF56, encoded by Pigq.
- prot_pool -> prot_Q3TFB5 in the cytoplasm. usage_prot_Q3TFB5, encoded by Nans.
- prot_pool -> prot_Q3TFH8 in the cytoplasm. usage_prot_Q3TFH8, encoded by Pgm3.
- prot_pool -> prot_Q3TFM8 in the cytoplasm. usage_prot_Q3TFM8, encoded by H6pd.
- prot_pool -> prot_Q3TFQ8 in the cytoplasm. usage_prot_Q3TFQ8, encoded by Pygb.
- prot_pool -> prot_Q3TG86 in the cytoplasm. usage_prot_Q3TG86, encoded by Cyp11b1.